gapfilled_cpd15352_c0 (C-CoMP-STC/GEM-mit1002), a genome-scale metabolic model of an organism or community that the file does not name: subsystems with one or two reactions
The model file names no subsystems; reactions are grouped by the subsystem or pathway that their identifiers have in BiGG, VMH, KEGG or MetaCyc, so a group may be only a fragment of its pathway.

Biosynthesis of siderophore group nonribosomal peptides
1. Isochorismate pyruvate-hydrolase, EC 3.3.2.1
   H2O + Isochorismate => Pyruvate + 2,3-Dihydroxy-2,3-dihydrobenzoate  (cytosol)
   Genes: 2469 or 2468

glycerol-3-phosphate to cytochrome bo oxidase electron transfer
1. sn-glycerol 3-phosphate:ubiquinone-8 oxidoreductase, EC 1.1.5.3, 1.1.99.5
   Glycerol-3-phosphate + Ubiquinone-8 => Glycerone-phosphate + Ubiquinol-8  (cytosol)
   Genes: 193
2. anaerobic glycerol-3-phosphate dehydrogenase, EC 1.1.5.3, 1.1.99.5
   Glycerol-3-phosphate + 2-Demethylmenaquinone 8 => Glycerone-phosphate + 2-Demethylmenaquinol 8  (cytosol)
   Genes: 193

superpathway of (Kdo)2-lipid A biosynthesis
1. D-arabinose-5-phosphate aldose-ketose-isomerase, EC 5.3.1.13
   D-Arabinose5-phosphate <=> D-Ribulose5-phosphate  (cytosol)
   Genes: 812

(aminomethyl)phosphonate degradation
1. diphosphate phosphohydrolase, EC 3.6.1.1
   H2O + PPi => 2 Phosphate + H+  (cytosol)
   Genes: 163

Taurine and hypotaurine metabolism
1. ATP:acetate phosphotransferase, EC 2.7.2.1, 2.7.2.15
   ATP + Acetate <=> ADP + Acetylphosphate  (cytosol)
   Genes: 1420
2. acetyl-CoA:phosphate acetyltransferase, EC 2.3.1.8
   Phosphate + Acetyl-CoA <=> CoA + Acetylphosphate  (cytosol)
   Genes: 1421

2-deoxy-D-glucose 6-phosphate degradation
1. 2-deoxy-D-gluconate 3-dehydrogenase, EC 1.1.1.125
   NAD + 2-Deoxy-D-gluconate <=> NADH + H+ + 3-Dehydro-2-deoxy-D-gluconate  (cytosol)
   Genes: 3196 or 2340

sporopollenin precursors biosynthesis
1. lauroyl-CoA hydrolase, EC 3.1.2.2
   H2O + Lauroyl-CoA => CoA + H+ + ddca  (cytosol)
   Genes: 1938

Cyanoamino acid metabolism
1. (5-Glutamyl)-peptide:amino-acid 5-glutamyltransferase, EC 2.3.2.2
   L-Glutamate + L-3-Cyanoalanine <=> H2O + gamma-Glutamyl-beta-cyanoalanine  (cytosol)
   Genes: 521 or 1529 or 2173 or 402

L-lysine biosynthesis I
1. L-Aspartate-4-semialdehyde hydro-lyase (adding pyruvate and cyclizing), EC 4.2.1.52
   Pyruvate + L-Aspartate4-semialdehyde => 2 H2O + H+ + Dihydrodipicolinate  (cytosol)
   Genes: 2122

glycerol degradation I
1. glycerol transport in/out via diffusion reversible
   Glycerol [cytosol] <=> Glycerol [extracellular]
   Genes: 3158

superpathway of phospholipid biosynthesis I (bacteria)
1. acyl-CoA:sn-glycerol-3-phosphate 1-O-acyltransferase, EC 2.3.1.15
   Glycerol-3-phosphate + strcoa => CoA + 1-octadecanoyl-sn-glycerol 3-phosphate  (cytosol)
   Genes: 3918

Aminobenzoate degradation
1. Acylamide aminohydrolase, EC 3.5.1.4
   H2O + Benzamide => NH3 + Benzoate  (cytosol)
   Genes: 3639
2. 4-Nitrophenyl phosphate phosphohydrolase, EC 3.1.3.1, 3.1.3.2, 3.1.3.41
   H2O + 4-Nitrophenyl phosphate => Phosphate + PNP  (cytosol)
   Genes: 2338 or 2948 or 2731

1,3-propanediol biosynthesis (engineered)
1. D-glucose transport in via proton symport
   D-Glucose [extracellular] + H+ [extracellular] <=> D-Glucose [cytosol] + H+ [cytosol]
   Genes: 3049

Carbon fixation pathways in prokaryotes
1. propanoyl-CoA:NADP+ 2-oxidoreductase, EC 1.3.1.-, 1.3.1.84
   NADPH + Acrylyl-CoA <=> NADP + Propionyl-CoA  (cytosol)
   Genes: 2424
2. Succinate:(acceptor) oxidoreductase, EC 1.3.99.1
   Fumarate + FADH2 => FAD + Succinate + H+  (cytosol)
   Genes: 1866 or 1865

superoxide radicals degradation
1. Superoxide:superoxide oxidoreductase, EC 1.15.1.1
   O2 + H2O2 => 2 H+ + 2 O2-  (cytosol)
   Genes: 2966 or 1199

Geraniol degradation
1. Geranoyl-CoA:carbon-dioxide ligase (ADP-forming), EC 6.4.1.5
   ATP + H2CO3 + Geranoyl-CoA => ADP + Phosphate + H+ + Isohexenyl-glutaconyl-CoA  (cytosol)
   Genes: 753
2. 3-hydroxy-3-(4-methylpent-3-en-1-yl)glutaryl-CoA acetate-lyase (7-methyl-3-oxooct-6-enoyl-CoA-forming), EC 4.1.3.26, 4.1.3.4
   3-Hydroxy-3-(4-methylpent-3-en-1-yl)glutaryl-CoA <=> Acetate + 7-Methyl-3-oxo-6-octenoyl-CoA  (cytosol)
   Genes: 1601

Aminoacyl-tRNA biosynthesis
1. L-Proline:tRNA(Pro) ligase (AMP-forming), EC 6.1.1.15
   ATP + L-Proline + tRNA(Pro) => PPi + AMP + 2 H+ + L-Prolyl-tRNA(Pro)  (cytosol)
   Genes: 2674

rubber biosynthesis
1. Farnesyl diphosphate:Isopentenyl diphosphate farnesyl cistransferase, EC 2.5.1.-
   Isopentenyldiphosphate + Farnesyldiphosphate => PPi + H+ + trans,trans,cis-Geranylgeranyl diphosphate  (cytosol)
   Genes: 982

glycerol degradation V
1. Phosphoenolpyruvate:glycerone phosphotransferase, EC 2.7.1.121
   Phosphoenolpyruvate + Glycerone <=> Pyruvate + Glycerone-phosphate  (cytosol)
   Genes: 803

D-Glutamine and D-glutamate metabolism
1. UDP-N-acetylmuramate:L-alanine ligase (ADP-forming), EC 6.3.2.8
   ATP + L-Alanine + UDP-MurNAc => ADP + Phosphate + H+ + UDP-N-acetylmuramoyl-L-alanine  (cytosol)
   Genes: 2921
2. UDP-N-acetylmuramoyl-L-alanine:D-glutamate ligase(ADP-forming), EC 6.3.2.9
   ATP + D-Glutamate + UDP-N-acetylmuramoyl-L-alanine => ADP + Phosphate + H+ + UDP-N-acetylmuramoyl-L-alanyl-D-glutamate  (cytosol)
   Genes: 2924

formaldehyde oxidation II (glutathione-dependent)
1. S-(hydroxymethyl)glutathione:NADP+ oxidoreductase, EC 1.1.1.284
   NADP + S-(Hydroxymethyl)glutathione <=> NADPH + H+ + S-Formylglutathione  (cytosol)
   Genes: 2985

heterolactic fermentation
1. rxn11040, EC 1.1.1.343, 1.1.1.44
   NAD + 6-Phospho-D-gluconate => NADH + CO2 + D-Ribulose5-phosphate  (cytosol)
   Genes: 2314

ATP biosynthesis
1. F(1)-ATPase, EC 3.6.3.14, 7.1.2.2
   ADP [cytosol] + Phosphate [cytosol] + 4 H+ [extracellular] <=> H2O [cytosol] + ATP [cytosol] + 3 H+ [cytosol]
   Genes: 3996 or 3997 or 3998 or (3995 and 3992 and 3999 and 3993 and 3991 and 3994)

adenosylcobalamin biosynthesis II (aerobic)
1. S-adenosyl-L-methionine:uroporphyrinogen-III C-methyltransferase, EC 2.1.1.107
   S-Adenosyl-L-methionine + UroporphyrinogenIII <=> S-Adenosyl-homocysteine + H+ + Precorrin 1  (cytosol)
   Genes: 645 or 682
2. S-adenosyl-L-methionine:precorrin-1 C-methyltransferase, EC 2.1.1.107
   S-Adenosyl-L-methionine + Precorrin 1 <=> S-Adenosyl-homocysteine + Precorrin 2  (cytosol)
   Genes: 645 or 682

superpathway of methylglyoxal degradation
1. D-lactate dehydrogenase, EC 1.1.-.-, 1.1.2.4, 1.1.5.-
   D-Lactate + Ubiquinone-8 => Pyruvate + Ubiquinol-8  (cytosol)
   Genes: 3222 or 1895 or 2582

aerobic respiration I (cytochrome c)
1. dihydronicotinamide adenine dinucleotide-coenzyme Q reductase, EC 1.6.5.2, 1.6.5.3, 1.6.5.9
   NADH + H+ + Ubiquinone-8 => NAD + Ubiquinol-8  (cytosol)
   Genes: 1625 or 3770 or 2250 or 3764
2. fumarate reductase complex (i.e. FRD, involved in anaerobic respiration, repressed in aerobic respiration), EC 1.3.5.1, 1.3.99.1
   Succinate + Ubiquinone-8 <=> Fumarate + Ubiquinol-8  (cytosol)
   Genes: (1866 and 1865) or 1868 or 1867

Biosynthesis of unsaturated fatty acids
1. Stearoyl-CoA hydrolase, EC 3.1.2.2
   H2O + strcoa => CoA + H+ + ocdca  (cytosol)
   Genes: 1938

ophiobolin F biosynthesis
1. geranylgeranyl-diphosphate:isopentenyl-diphosphate transtransferase, EC 2.5.1.81
   Isopentenyldiphosphate + Geranylgeranyl diphosphate => PPi + H+ + pendp  (cytosol)
   Genes: 559

enterobacterial common antigen biosynthesis
1. UDP-N-acetyl-D-glucosamine:undecaprenyl-phosphate N-acetyl-D-glucosamine phosphotransferase, EC 2.7.8.33
   UDP-N-acetylglucosamine + Undecaprenylphosphate <=> UMP + Undecaprenyl diphospho N-acetyl-glucosamine  (cytosol)
   Genes: 953

phenylmercury acetate degradation
1. Hg:NADP+ oxidoreductase, EC 1.16.1.1
   NADP + Hg <=> NADPH + H+ + Hg2+  (cytosol)
   Genes: 1976

long-chain fatty acid activation
1. acyl-coenzyme A ligase, EC 6.2.1.3
   ATP + CoA + ocdca => PPi + AMP + H+ + strcoa  (cytosol)
   Genes: 2502 or 3251 or 2279 or 2454 or 744 or 2455 or 781
2. acyl-coenzyme A ligase, EC 6.2.1.3
   ATP + CoA + Myristic acid => PPi + AMP + H+ + Myristoyl-CoA  (cytosol)
   Genes: 2502 or 3251 or 2279 or 2454 or 744 or 2455 or 781

L-valine degradation I
1. isobutyryl-CoA dehydrogenase, EC 1.3.8.-
   FADH2 + Methacrylyl-CoA => FAD + H+ + Isobutyryl-CoA  (cytosol)
   Genes: 1899

Styrene degradation
1. AMID5, EC 3.5.1.4
   H2O + Acrylamide => NH3 + Acrylate  (cytosol)
   Genes: 3639

superpathway of histidine, purine, and pyrimidine biosynthesis
1. (S)-dihydroorotate:quinone oxidoreductase, EC 1.3.3.1, 1.3.5.2
   S-Dihydroorotate + Ubiquinone-8 => Orotate + Ubiquinol-8  (cytosol)
   Genes: 1954

9-decynoate biosynthesis
1. acyl-[acyl-carrier-protein] synthetase  (n-C10:0), EC 6.2.1.20
   ATP + Decanoate + ACP => PPi + AMP + H+ + Decanoyl-ACP  (cytosol)
   Genes: 1665

sedoheptulose bisphosphate bypass
1. ATP:Sedoheptulose 7-phosphate 1-phosphotransferase, EC 2.7.1.11
   ATP + Sedoheptulose7-phosphate => ADP + H+ + Sedoheptulose 1,7-bisphosphate  (cytosol)
   Genes: 1912

pentose phosphate pathway (oxidative branch) I
1. D-glucose-6-phosphate:NADP+ 1-oxidoreductase, EC 1.1.1.363, 1.1.1.49
   NADP + D-glucose-6-phosphate <=> NADPH + H+ + 6-phospho-D-glucono-1-5-lactone  (cytosol)
   Genes: 2324

beta-alanine biosynthesis II
1. Propanoate:CoA ligase (AMP-forming), EC 6.2.1.1, 6.2.1.17
   ATP + CoA + Propionate => PPi + AMP + H+ + Propionyl-CoA  (cytosol)
   Genes: 1410

superpathway of fucose and rhamnose degradation
1. RXN0-5306, EC 5.1.3.-, 5.1.3.32
   alpha-L-Rhamnose <=> beta-L-Rhamnose  (cytosol)
   Genes: 3202

thiamine diphosphate biosynthesis I (E. coli)
1. thiamin phosphate synthase, EC 2.5.1.3
   2 H+ + 4-Amino-2-methyl-5-diphosphomethylpyrimidine + (2R,5Z)-4-methyl-5-[2-(phosphonatooxy)ethylidene]-2,5-dihydro-1,3-thiazole-2-carboxylate => CO2 + PPi + Thiamine phosphate  (cytosol)
   Genes: 91

thiazole biosynthesis II (aerobic bacteria)
1. ATP:[ThiS] adenylyltransferase, EC 2.7.7.73, 2.7.7.M15
   PPi + Adenylated-ThiS-Proteins => ATP + C-terminal Gly-Gly residue  (cytosol)
   Genes: 90
2. thiazole synthase, EC 2.8.1.10
   2 H2O + H+ + (2R,5Z)-4-methyl-5-[2-(phosphonatooxy)ethylidene]-2,5-dihydro-1,3-thiazole-2-carboxylate + C-terminal Gly-Gly residue => 1-deoxy-D-xylulose5-phosphate + Iminoglycine + C-terminal Gly-NH-CH(2)-C(O)SH residue  (cytosol)
   Genes: 88

bis(guanylyl molybdenum cofactor) biosynthesis
1. rxn41683_c0
   H+ + Molybdopterin + Mo-molybdopterin <=> H2O + bis(molybdenum cofactor)  (cytosol)
   Genes: 1642
2. rxn44539_c0, EC 2.7.7.77
   2 GTP + bis(molybdenum cofactor) <=> 2 PPi + bis(guanylyl molybdopterin) cofactor  (cytosol)
   Genes: 1642

cytidylyl molybdenum cofactor biosynthesis
1. molybdenum cofactor cytidylyltransferase, EC 2.7.7.76
   CTP + Mo-molybdopterin <=> PPi + MCD  (cytosol)
   Genes: 2149

prenylated FMNH2 biosynthesis
1. rxn46694_c0, EC 2.5.1.129
   FMNH2 + DMAP <=> Phosphate + 3,3,4,5-tetramethyl-7-[(2S,3S,4R)-2,3,4-trihydroxy-5-(phosphonatooxy)pentyl]-2,3-dihydro-1H,7H-naphtho[1,8-fg]pteridine-9,11(8H,10H)-dione  (cytosol)
   Genes: 160

biotin biosynthesis II
1. L-lysine:8-amino-7-oxononanoate aminotransferase, EC 2.6.1.105
   L-Lysine + 8-Amino-7-oxononanoate <=> 7-8-Diaminononanoate + Allysine  (cytosol)
   Genes: 1334

thiazole biosynthesis I (facultative anaerobic bacteria)
1. rxn42709_c0, EC 4.1.99.19
   NADPH + S-Adenosyl-L-methionine + L-Tyrosine <=> NADP + L-Methionine + p-Cresol + 5'-Deoxyadenosine + Iminoglycine  (cytosol)
   Genes: 87

guanylyl molybdenum cofactor biosynthesis
1. MobA, EC 2.7.7.77
   GTP + Mo-molybdopterin <=> PPi + MGD  (cytosol)
   Genes: 1642

pyruvate fermentation to acetate and lactate I
1. pyruvate:NAD+ 2-oxidoreductase (CoA-acetylating), EC 1.2.1.-, 1.2.1.M10, 1.2.4.1
   NAD + CoA + Pyruvate => NADH + CO2 + Acetyl-CoA  (cytosol)
   Genes: 2898 or 2899 or 2900

methylerythritol phosphate pathway I
1. rxn43581_c0, EC 1.17.7.3
   H2O + 1-Hydroxy-2-methyl-2-butenyl 4-diphosphate + Oxidized-flavodoxins <=> 2 H+ + 2-C-methyl-D-erythritol2-4-cyclodiphosphate + Reduced-flavodoxins  (cytosol)
   Genes: 2690

lipoate biosynthesis and incorporation III (Bacillus)
1. octanoyl:GcvH transferase, EC 2.3.1.181
   Octanoyl-ACP + Gcv-H <=> H+ + ACP + N(6)-octanoyl-L-lysine residue  (cytosol)
   Genes: 1769

glycogen degradation I
1. maltodextrin phosphorylase, EC 2.4.1.1
   Phosphate + Maltotetraose => Glucose-1-phosphate + Amylotriose  (cytosol)
   Genes: 1473

L-lysine degradation VII
1. RXN-8243
   H2O2 + 2-Oxo-6-aminocaproate => H2O + CO2 + 5-Aminopentanoate  (cytosol)

Tropane, piperidine and pyridine alkaloid biosynthesis
1. L-Lysine:NAD+ 6-oxidoreductase (deaminating), EC 1.4.1.18
   H2O + NAD + L-Lysine <=> NADH + NH3 + H+ + Allysine  (cytosol)

L-histidine degradation II
1. N-formimidoyl-L-glutamate iminohydrolase, EC 3.5.3.13
   H2O + N-Formimino-L-glutamate <=> NH3 + N-formyl-L-glutamate  (cytosol)
2. beta-citryl-L-glutamate hydrolase, EC 3.5.1.68
   H2O + N-formyl-L-glutamate <=> L-Glutamate + Formate  (cytosol)

Toluene degradation
1. Benzaldehyde:NAD+ oxidoreductase, EC 1.2.1.28, 1.2.1.29
   H2O + NAD + Benzaldehyde <=> NADH + 2 H+ + Benzoate  (cytosol)

pyrimidine deoxyribonucleosides degradation
1. thymidine-orthophosphate deoxyribosyltransferase, EC 2.4.2.4
   Phosphate + Thymidine <=> Thymine + deoxyribose 1-phosphate  (cytosol)

catechol degradation to beta-ketoadipate
1. 5-oxo-2,5-dihydrofuran-2-acetate delta3-delat2-isomerase, EC 5.3.3.4
   Muconolactone <=> 3-oxoadipate-enol-lactone  (cytosol)
2. 2,5-Dihydro-5-oxofuran-2-acetate lyase (decyclizing), EC 5.5.1.1
   Muconolactone <=> H+ + cis,cis-Muconate  (cytosol)

superpathway of L-arginine, putrescine, and 4-aminobutanoate degradation
1. gamma glutamyl putrescine oxidase
   H2O + O2 + gamma-glutamyl-putrescine <=> NH3 + H2O2 + gamma-glutamyl-gamma-butyraldehyde  (cytosol)

alginate degradation
1. 2-Dehydro-3-deoxy-D-gluconate:NADP+ 6-oxidoreductase, EC 1.1.1.126
   NADP + 2-keto-3-deoxygluconate <=> NADPH + H+ + (4S,5S)-4,5-Dihydroxy-2,6-dioxohexanoate  (cytosol)

pyruvate fermentation to propanoate I
1. Propanoyl-CoA: succinate CoA-transferase, EC 2.8.3.-
   Succinate + Propionyl-CoA <=> Succinyl-CoA + Propionate  (cytosol)

superpathway of pentose and pentitol degradation
1. xylono-1,4-lactonase, EC 3.1.1.68
   H2O + D-Xylono-1,4-lactone <=> H+ + (2R,3S,4R)-2,3,4,5-tetrahydroxypentanoate  (cytosol)

mixed acid fermentation
1. phosphate:oxaloacetate carboxy-lyase (phosphorylating), EC 4.1.1.31
   Phosphate + Oxaloacetate => Phosphoenolpyruvate + H2CO3  (cytosol)